# Cationic antimicrobial peptide (CAMP) resistance - Thermotoga petrophila RKU-1
KEGG pathway tpt01503
Organism: Thermotoga petrophila RKU-1 (Prokaryotes > Bacteria > Thermotogota > Thermotoga)
Projected from a reference pathway through KEGG orthologs, so not all of it need apply to this organism.
Class: Human Diseases > Drug resistance: antimicrobial

Cationic antimicrobial peptides (CAMPs) play an important role in host defense against microbial infection and are key components of the innate immune response. These are found among all classes of life ranging from prokaryotes to humans. In addition to the natural peptides, thousands of synthetic variants have been produced. CAMPs weaken the integrity of the bacterial inner and outer membranes and subsequently kill bacterial cells. On the other hand, bacteria have developed a number of mechanisms against CAMPs. These resistance mechanisms include decreased affinity to CAMPs by substitution of anionic cell surface constituents with cationic molecules; biosynthesis and crosslinking of cell envelope components; external trapping mechanisms that bind or neutralize the CAMPs by direct secretion of proteins, or the release of CAMPs binding molecules from the host cell surface; membrane efflux pumps; and production of peptidases.

Genes
- Tpet_0982: ErfK/YbiS/YcfS/YnhG family protein [K19236]
- Tpet_0347: protease Do [K04771; EC 3.4.21.107]
